Pseudomonas_aeruginosa_PAO1_SEED_model (yw595/SEED): Pterin biosynthesis
Organism: Pseudomonas aeruginosa PAO1
6 reactions and 5 genes.

- H2O + GTP -> Formamidopyrimidine nucleoside triphosphate in the cytosol. GTP 7,8-8,9-dihydrolase (EC 3.5.4.16), encoded by (peg.1675) or (peg.3438) or (peg.5536).
- H2O + Formamidopyrimidine nucleoside triphosphate <-> Formate + H+ + 2,5-Diaminopyrimidine nucleoside triphosphate in the cytosol. Formamidopyrimidine nucleoside triphosphate 7,8-8,9-dihydrolase (EC 3.5.4.16), encoded by (peg.1675) or (peg.3438) or (peg.5536).
- 2,5-Diaminopyrimidine nucleoside triphosphate <-> 2,5-Diamino-6-(5'-triphosphoryl-3',4'-trihydroxy-2'-oxopentyl)- amino-4-oxopyrimidine in the cytosol. GTP 7,8-8,9-dihydrolase (EC 3.5.4.16), encoded by (peg.1675) or (peg.3438) or (peg.5536).
- 2,5-Diamino-6-(5'-triphosphoryl-3',4'-trihydroxy-2'-oxopentyl)- amino-4-oxopyrimidine -> H2O + 7,8-Dihydroneopterin 3'-triphosphate in the cytosol. 2-Amino-4-hydroxy-6-(erythro-1,2,3-trihydroxypropyl) (EC 3.5.4.16), encoded by (peg.1675) or (peg.3438) or (peg.5536).
- O2 + L-Phenylalanine + Tetrahydrobiopterin -> L-Tyrosine + 4a-Hydroxytetrahydrobiopterin in the cytosol. L-phenylalanine,tetrahydrobiopterin:oxygen (EC 1.14.16.1), encoded by peg.873.
- 4a-Hydroxytetrahydrobiopterin <-> H2O + Dihydrobiopterin in the cytosol. 4a-hydroxytetrahydrobiopterin hydro-lyase (EC 4.2.1.96), encoded by peg.872.

Genes: peg.1675, peg.3438, peg.5536, peg.872, peg.873